Bacteroides_carvme_gapfilled_arul (Aruldoss-Immanuel/Community_model): Secondary transporters
Organism: an organism or community that the file does not name
6 reactions and 5 genes.
The model file names no subsystems; reactions are grouped by the subsystem or pathway that their identifiers have in BiGG, VMH, KEGG or MetaCyc, so a group may be only a fragment of its pathway.

reaction | equation | compartment | EC | gene rule | PMID
ABG4t2 | 4-aminobenzoate-glutamate [extracellular space] + H+ [extracellular space] -> 4-aminobenzoate-glutamate [cytosol] + H+ [cytosol] | several | - | QMW87784_1 | -
CHORt2: Chorismate transport inout via proton symport | Chorismate [extracellular space] + H+ [extracellular space] -> Chorismate [cytosol] + H+ [cytosol] | several | - | - | -
GALt2_3 | Beta D-Galactose [extracellular space] + H+ [extracellular space] -> Beta D-Galactose [cytosol] + H+ [cytosol] | several | - | - | -
NAt6 | H+ [extracellular space] + Sodium [extracellular space] -> H+ [cytosol] + Sodium [cytosol] | several | - | QMW85251_1 or QMW85997_1 or QMW87727_1 | -
SBTt2: D sorbitol transport in via proton symport | H+ [extracellular space] + D-Sorbitol [extracellular space] -> H+ [cytosol] + D-Sorbitol [cytosol] | several | - | - | -
r2136: Major Facilitator(MFS) TCDB:2.A.1.14.6 | Sodium [extracellular space] + Phosphate [extracellular space] -> Sodium [cytosol] + Phosphate [cytosol] | several | - | QMW84974_1 | -